EMBL GEMs Leptotrichia goodfellowii DSM 19756: Glycerophospholipid metabolism
Organism: Leptotrichia goodfellowii DSM 19756
87 reactions and 10 genes.
The model file names no subsystems; reactions are grouped by the subsystem or pathway that their identifiers have in BiGG, VMH, KEGG or MetaCyc, so a group may be only a fragment of its pathway.

1. 2-acyl-glycerophospho-ethanolamine acyltransferase (n-C14:1)
   2-Acyl-sn-glycero-3-phosphoethanolamine (n-C14:1) + ATP + Tetradecenoate (n-C14:1) → AMP + Phosphatidylethanolamine (ditetradec-7-enoyl, n-C14:1) + Diphosphate  (cytosol)
   Genes: WP_026736786.1 or WP_026737797.1

2. 2-acyl-glycerophospho-glycerol acyltransferase (n-C14:1)
   2-Acyl-sn-glycero-3-phosphoglycerol (n-C14:1) + ATP + Tetradecenoate (n-C14:1) → AMP + Phosphatidylglycerol (ditetradec-7-enoyl, n-C14:1) + Diphosphate  (cytosol)
   Genes: WP_026736786.1 or WP_026737797.1

3. Acyl-(acyl carrier protein):phosphate acyltransferase (C12:0)
   Dodecanoyl-ACP (n-C12:0ACP) + H+ + Phosphate → Acyl carrier protein + Dodecanoly-phosphate (n-C12:0)  (cytosol)

4. Acyl-phosphate:glycerol-3-phosphate acyltransferase (C12:0)
   Dodecanoly-phosphate (n-C12:0) + Glycerol 3-phosphate → 1-dodecanoyl-sn-glycerol 3-phosphate + H+ + Phosphate  (cytosol)
   Genes: WP_026737601.1

5. 1-tetradecanoyl-sn-glycerol 3-phosphate O-acyltransferase (n-C12:0), EC 2.3.1.51
   1-dodecanoyl-sn-glycerol 3-phosphate + Dodecanoyl-ACP (n-C12:0ACP) → Acyl carrier protein + 1,2-didodecanoyl-sn-glycerol 3-phosphate  (cytosol)
   Genes: WP_026737387.1

6. CDP-diacylglycerol synthetase (n-C12:0), EC 2.7.7.41
   CTP + H+ + 1,2-didodecanoyl-sn-glycerol 3-phosphate → CDP-1,2-didodecanoylglycerol + Diphosphate  (cytosol)
   Genes: WP_026737275.1

7. Phosphatidylglycerol synthase (n-C12:0), EC 2.7.8.5
   CDP-1,2-didodecanoylglycerol + Glycerol 3-phosphate → CMP + H+ + Phosphatidylglycerophosphate (didodecanoyl, n-C12:0)  (cytosol)
   Genes: WP_026737954.1

8. Acyl-(acyl carrier protein):phosphate acyltransferase (C14:0)
   H+ + Myristoyl-ACP (n-C14:0ACP) + Phosphate → Acyl carrier protein + Tetradecanoyl-phosphate (n-C14:0)  (cytosol)

9. Acyl-phosphate:glycerol-3-phosphate acyltransferase (C14:0)
   Glycerol 3-phosphate + Tetradecanoyl-phosphate (n-C14:0) → 1-tetradecanoyl-sn-glycerol 3-phosphate + H+ + Phosphate  (cytosol)
   Genes: WP_026737601.1

10. 1-tetradecanoyl-sn-glycerol 3-phosphate O-acyltransferase (n-C14:0), EC 2.3.1.51
   1-tetradecanoyl-sn-glycerol 3-phosphate + Myristoyl-ACP (n-C14:0ACP) → Acyl carrier protein + 1,2-ditetradecanoyl-sn-glycerol 3-phosphate  (cytosol)
   Genes: WP_026737387.1

11. CDP-diacylglycerol synthetase (n-C14:0), EC 2.7.7.41
   CTP + H+ + 1,2-ditetradecanoyl-sn-glycerol 3-phosphate → CDP-1,2-ditetradecanoylglycerol + Diphosphate  (cytosol)
   Genes: WP_026737275.1

12. Phosphatidylglycerol synthase (n-C14:0)
   CDP-1,2-ditetradecanoylglycerol + Glycerol 3-phosphate → CMP + H+ + Phosphatidylglycerophosphate (ditetradecanoyl, n-C14:0)  (cytosol)
   Genes: WP_026737954.1

13. Acyl-(acyl carrier protein):phosphate acyltransferase (C16:0)
   H+ + Palmitoyl-ACP (n-C16:0ACP) + Phosphate → Acyl carrier protein + Hexadecanoyl-phosphate (n-C16:0)  (cytosol)

14. Acyl-phosphate:glycerol-3-phosphate acyltransferase (C16:0)
   Glycerol 3-phosphate + Hexadecanoyl-phosphate (n-C16:0) → 1-hexadecanoyl-sn-glycerol 3-phosphate + H+ + Phosphate  (cytosol)
   Genes: WP_026737601.1

15. 1-hexadecanoyl-sn-glycerol 3-phosphate O-acyltransferase (n-C16:0), EC 2.3.1.51
   1-hexadecanoyl-sn-glycerol 3-phosphate + Palmitoyl-ACP (n-C16:0ACP) → Acyl carrier protein + 1,2-dihexadecanoyl-sn-glycerol 3-phosphate  (cytosol)
   Genes: WP_026737387.1

16. CDP-diacylglycerol synthetase (n-C16:0), EC 2.7.7.41
   CTP + H+ + 1,2-dihexadecanoyl-sn-glycerol 3-phosphate → CDP-1,2-dihexadecanoylglycerol + Diphosphate  (cytosol)
   Genes: WP_026737275.1

17. Phosphatidylglycerol synthase (n-C16:0), EC 2.7.8.5
   CDP-1,2-dihexadecanoylglycerol + Glycerol 3-phosphate → CMP + H+ + Phosphatidylglycerophosphate (dihexadecanoyl, n-C16:0)  (cytosol)
   Genes: WP_026737954.1

18. Acyl-(acyl carrier protein):phosphate acyltransferase (C16:1)
   H+ + Cis-hexadec-9-enoyl-[acyl-carrier protein] (n-C16:1) + Phosphate → Acyl carrier protein + Hexadecanoyl-phosphate (n-C16:1)  (cytosol)

19. Acyl-phosphate:glycerol-3-phosphate acyltransferase (C16:1)
   Glycerol 3-phosphate + Hexadecanoyl-phosphate (n-C16:1) → 1-hexadec-9-enoyl-sn-glycerol 3-phosphate + H+ + Phosphate  (cytosol)
   Genes: WP_026737601.1

20. 1-hexadec-7-enoyl-sn-glycerol 3-phosphate O-acyltransferase (n-C16:1), EC 2.3.1.51
   1-hexadec-9-enoyl-sn-glycerol 3-phosphate + Cis-hexadec-9-enoyl-[acyl-carrier protein] (n-C16:1) → Acyl carrier protein + 1,2-dihexadec-9-enoyl-sn-glycerol 3-phosphate  (cytosol)
   Genes: WP_026737387.1

21. CDP-diacylglycerol synthetase (n-C16:1), EC 2.7.7.41
   CTP + H+ + 1,2-dihexadec-9-enoyl-sn-glycerol 3-phosphate → CDP-1,2-dihexadec-9-enoylglycerol + Diphosphate  (cytosol)
   Genes: WP_026737275.1

22. Phosphatidylglycerol synthase (n-C16:1), EC 2.7.8.5
   CDP-1,2-dihexadec-9-enoylglycerol + Glycerol 3-phosphate → CMP + H+ + Phosphatidylglycerophosphate (dihexadec-9-enoyl, n-C16:1)  (cytosol)
   Genes: WP_026737954.1

23. Acyl-(acyl carrier protein):phosphate acyltransferase (C18:0)
   H+ + Octadecanoyl-ACP (n-C18:0ACP) + Phosphate → Acyl carrier protein + Octadecanoyl-phosphate (n-C18:0)  (cytosol)

24. Acyl-phosphate:glycerol-3-phosphate acyltransferase (C18:0)
   Glycerol 3-phosphate + Octadecanoyl-phosphate (n-C18:0) → 1-octadecanoyl-sn-glycerol 3-phosphate + H+ + Phosphate  (cytosol)
   Genes: WP_026737601.1

25. 1-octadecanoyl-sn-glycerol 3-phosphate O-acyltransferase (n-C18:0), EC 2.3.1.51
   1-octadecanoyl-sn-glycerol 3-phosphate + Octadecanoyl-ACP (n-C18:0ACP) → Acyl carrier protein + 1,2-dioctadecanoyl-sn-glycerol 3-phosphate  (cytosol)
   Genes: WP_026737387.1

26. CDP-diacylglycerol synthetase (n-C18:0), EC 2.7.7.41
   CTP + H+ + 1,2-dioctadecanoyl-sn-glycerol 3-phosphate → CDP-1,2-dioctadecanoylglycerol + Diphosphate  (cytosol)
   Genes: WP_026737275.1

27. Phosphatidylglycerol synthase (n-C18:0), EC 2.7.8.5
   CDP-1,2-dioctadecanoylglycerol + Glycerol 3-phosphate → CMP + H+ + Phosphatidylglycerophosphate (dioctadecanoyl, n-C18:0)  (cytosol)
   Genes: WP_026737954.1

28. Acyl-(acyl carrier protein):phosphate acyltransferase (C18:1)
   H+ + Cis-octadec-11-enoyl-[acyl-carrier protein] (n-C18:1) + Phosphate → Acyl carrier protein + Octadecanoyl-phosphate (n-C18:1)  (cytosol)

29. Acyl-phosphate:glycerol-3-phosphate acyltransferase (C18:1)
   Glycerol 3-phosphate + Octadecanoyl-phosphate (n-C18:1) → 1-octadec-11-enoyl-sn-glycerol 3-phosphate + H+ + Phosphate  (cytosol)
   Genes: WP_026737601.1

30. 1-octadec-7-enoyl-sn-glycerol 3-phosphate O-acyltransferase (n-C18:1), EC 2.3.1.51
   1-octadec-11-enoyl-sn-glycerol 3-phosphate + Cis-octadec-11-enoyl-[acyl-carrier protein] (n-C18:1) → Acyl carrier protein + 1,2-dioctadec-11-enoyl-sn-glycerol 3-phosphate  (cytosol)
   Genes: WP_026737387.1

31. CDP-diacylglycerol synthetase (n-C18:1), EC 2.7.7.41
   CTP + H+ + 1,2-dioctadec-11-enoyl-sn-glycerol 3-phosphate → CDP-1,2-dioctadec-11-enoylglycerol + Diphosphate  (cytosol)
   Genes: WP_026737275.1

32. Phosphatidylglycerol synthase (n-C18:1), EC 2.7.8.5
   CDP-1,2-dioctadec-11-enoylglycerol + Glycerol 3-phosphate → CMP + H+ + Phosphatidylglycerophosphate (dioctadec-11-enoyl, n-C18:1)  (cytosol)
   Genes: WP_026737954.1

33. Aldose reductase (acetol)
   Acetol + H+ + NADH → (R)-Propane-1,2-diol + NAD+  (cytosol)
   Genes: WP_026736822.1

34. Diacylglycerol kinase (n-C12:0)
   1,2-Diacyl-sn-glycerol (didodecanoyl, n-C12:0) + ATP → ADP + H+ + 1,2-didodecanoyl-sn-glycerol 3-phosphate  (cytosol)
   Genes: WP_026737759.1

35. Diacylglycerol kinase (n-C14:0)
   1,2-Diacyl-sn-glycerol (ditetradecanoyl, n-C14:0) + ATP → ADP + H+ + 1,2-ditetradecanoyl-sn-glycerol 3-phosphate  (cytosol)
   Genes: WP_026737759.1

36. Diacylglycerol kinase (n-C14:1)
   1,2-Diacyl-sn-glycerol (ditetradec-7-enoyl, n-C14:1) + ATP → ADP + H+ + 1,2-ditetradec-7-enoyl-sn-glycerol 3-phosphate  (cytosol)
   Genes: WP_026737759.1

37. Diacylglycerol kinase (n-C16:0), EC 2.7.1.107
   1,2-Diacyl-sn-glycerol (dihexadecanoyl, n-C16:0) + ATP → ADP + H+ + 1,2-dihexadecanoyl-sn-glycerol 3-phosphate  (cytosol)
   Genes: WP_026737759.1

38. Diacylglycerol kinase (n-C16:1)
   1,2-Diacyl-sn-glycerol (dihexadec-9-enoyl, n-C16:1) + ATP → ADP + H+ + 1,2-dihexadec-9-enoyl-sn-glycerol 3-phosphate  (cytosol)
   Genes: WP_026737759.1

39. Diacylglycerol kinase (n-C18:0)
   1,2-Diacyl-sn-glycerol (dioctadecanoyl, n-C18:0) + ATP → ADP + H+ + 1,2-dioctadecanoyl-sn-glycerol 3-phosphate  (cytosol)
   Genes: WP_026737759.1

40. Diacylglycerol kinase (n-C18:1)
   1,2-Diacyl-sn-glycerol (dioctadec-11-enoyl, n-C18:1) + ATP → ADP + H+ + 1,2-dioctadec-11-enoyl-sn-glycerol 3-phosphate  (cytosol)
   Genes: WP_026737759.1

41. Lysophospholipase L2 (2-acylglycerophosphoglycerol, n-C12:0)
   2-Acyl-sn-glycero-3-phosphoglycerol (n-C12:0) + H2O → Dodecanoate (n-C12:0) + Glycerophosphoglycerol + H+  (cytosol)

42. 2-acyl-glycerophospho-ethanolamine acyltransferase (n-C12:0)
   2-Acyl-sn-glycero-3-phosphoethanolamine (n-C12:0) + ATP + Dodecanoate (n-C12:0) → AMP + Phosphatidylethanolamine (didodecanoyl, n-C12:0) + Diphosphate  (cytosol)
   Genes: WP_026736786.1 or WP_026737797.1

43. 2-acyl-glycerophospho-glycerol acyltransferase (n-C12:0)
   2-Acyl-sn-glycero-3-phosphoglycerol (n-C12:0) + ATP + Dodecanoate (n-C12:0) → AMP + Phosphatidylglycerol (didodecanoyl, n-C12:0) + Diphosphate  (cytosol)
   Genes: WP_026736786.1 or WP_026737797.1

44. Glycerophosphodiester phosphodiesterase (Glycerophosphoglycerol), EC 3.1.4.46
   Glycerophosphoglycerol + H2O → Glycerol + Glycerol 3-phosphate + H+  (cytosol)
   Genes: WP_081724176.1

45. Glycerol-3-phosphate dehydrogenase (NAD), EC 1.1.1.94
   Glycerol 3-phosphate + NAD+ ⇌ Dihydroxyacetone phosphate + H+ + NADH  (cytosol)
   Genes: WP_026737602.1

46. Lysophospholipase L2 (2-acylglycerophosphoglycerol, n-C14:0)
   2-Acyl-sn-glycero-3-phosphoglycerol (n-C14:0) + H2O → Glycerophosphoglycerol + H+ + Tetradecanoate (n-C14:0)  (cytosol)

47. 2-acyl-glycerophospho-ethanolamine acyltransferase (n-C14:0)
   2-Acyl-sn-glycero-3-phosphoethanolamine (n-C14:0) + ATP + Tetradecanoate (n-C14:0) → AMP + Phosphatidylethanolamine (ditetradecanoyl, n-C14:0) + Diphosphate  (cytosol)
   Genes: WP_026736786.1 or WP_026737797.1

48. 2-acyl-glycerophospho-glycerol acyltransferase (n-C14:0)
   2-Acyl-sn-glycero-3-phosphoglycerol (n-C14:0) + ATP + Tetradecanoate (n-C14:0) → AMP + Phosphatidylglycerol (ditetradecanoyl, n-C14:0) + Diphosphate  (cytosol)
   Genes: WP_026736786.1 or WP_026737797.1

49. Lysophospholipase L2 (2-acylglycerophosphoglycerol, n-C16:0)
   2-Acyl-sn-glycero-3-phosphoglycerol (n-C16:0) + H2O → Glycerophosphoglycerol + H+ + Hexadecanoate (n-C16:0)  (cytosol)

50. 2-acyl-glycerophospho-ethanolamine acyltransferase (n-C16:0), EC 2.3.1.40
   2-Acyl-sn-glycero-3-phosphoethanolamine (n-C16:0) + ATP + Hexadecanoate (n-C16:0) → AMP + Phosphatidylethanolamine (dihexadecanoyl, n-C16:0) + Diphosphate  (cytosol)
   Genes: WP_026736786.1 or WP_026737797.1

51. 2-acyl-glycerophospho-glycerol acyltransferase (n-C16:0)
   2-Acyl-sn-glycero-3-phosphoglycerol (n-C16:0) + ATP + Hexadecanoate (n-C16:0) → AMP + Phosphatidylglycerol (dihexadecanoyl, n-C16:0) + Diphosphate  (cytosol)
   Genes: WP_026736786.1 or WP_026737797.1

52. Lysophospholipase L2 (2-acylglycerophosphoglycerol, n-C16:1)
   2-Acyl-sn-glycero-3-phosphoglycerol (n-C16:1) + H2O → Glycerophosphoglycerol + H+ + Hexadecenoate (n-C16:1)  (cytosol)

53. 2-acyl-glycerophospho-ethanolamine acyltransferase (n-C16:1)
   2-Acyl-sn-glycero-3-phosphoethanolamine (n-C16:1) + ATP + Hexadecenoate (n-C16:1) → AMP + Phosphatidylethanolamine (dihexadec-9enoyl, n-C16:1) + Diphosphate  (cytosol)
   Genes: WP_026736786.1 or WP_026737797.1

54. 2-acyl-glycerophospho-glycerol acyltransferase (n-C16:1)
   2-Acyl-sn-glycero-3-phosphoglycerol (n-C16:1) + ATP + Hexadecenoate (n-C16:1) → AMP + Phosphatidylglycerol (dihexadec-9-enoyl, n-C16:1) + Diphosphate  (cytosol)
   Genes: WP_026736786.1 or WP_026737797.1

55. Lysophospholipase L2 (2-acylglycerophosphoglycerol, n-C18:0)
   2-Acyl-sn-glycero-3-phosphoglycerol (n-C18:0) + H2O → Glycerophosphoglycerol + H+ + Octadecanoate (n-C18:0)  (cytosol)

56. 2-acyl-glycerophospho-ethanolamine acyltransferase (n-C18:0), EC 2.3.1.40
   2-Acyl-sn-glycero-3-phosphoethanolamine (n-C18:0) + ATP + Octadecanoate (n-C18:0) → AMP + Phosphatidylethanolamine (dioctadecanoyl, n-C18:0) + Diphosphate  (cytosol)
   Genes: WP_026736786.1 or WP_026737797.1

57. 2-acyl-glycerophospho-glycerol acyltransferase (n-C18:0)
   2-Acyl-sn-glycero-3-phosphoglycerol (n-C18:0) + ATP + Octadecanoate (n-C18:0) → AMP + Phosphatidylglycerol (dioctadecanoyl, n-C18:0) + Diphosphate  (cytosol)
   Genes: WP_026736786.1 or WP_026737797.1

58. Lysophospholipase L2 (2-acylglycerophosphoglycerol, n-C18:1)
   2-Acyl-sn-glycero-3-phosphoglycerol (n-C18:1) + H2O → Glycerophosphoglycerol + H+ + Octadecenoate (n-C18:1)  (cytosol)

59. 2-acyl-glycerophospho-ethanolamine acyltransferase (n-C18:1)
   2-Acyl-sn-glycero-3-phosphoethanolamine (n-C18:1) + ATP + Octadecenoate (n-C18:1) → AMP + Phosphatidylethanolamine (dioctadec-11-enoyl, n-C18:1) + Diphosphate  (cytosol)
   Genes: WP_026736786.1 or WP_026737797.1

60. 2-acyl-glycerophospho-glycerol acyltransferase (n-C18:1)
   2-Acyl-sn-glycero-3-phosphoglycerol (n-C18:1) + ATP + Octadecenoate (n-C18:1) → AMP + Phosphatidylglycerol (dioctadec-11-enoyl, n-C18:1) + Diphosphate  (cytosol)
   Genes: WP_026736786.1 or WP_026737797.1

61. Phosphatidate phosphatase (periplasmic, n-C12:0)
   H2O + 1,2-didodecanoyl-sn-glycerol 3-phosphate → 1,2-Diacyl-sn-glycerol (didodecanoyl, n-C12:0) + Phosphate  (periplasm)

62. Phosphatidate phosphatase (periplasmic, n-C14:0)
   H2O + 1,2-ditetradecanoyl-sn-glycerol 3-phosphate → 1,2-Diacyl-sn-glycerol (ditetradecanoyl, n-C14:0) + Phosphate  (periplasm)

63. Phosphatidate phosphatase (periplasmic, n-C14:1)
   H2O + 1,2-ditetradec-7-enoyl-sn-glycerol 3-phosphate → 1,2-Diacyl-sn-glycerol (ditetradec-7-enoyl, n-C14:1) + Phosphate  (periplasm)

64. Phosphatidate phosphatase (periplasmic, n-C16:0), EC 3.1.3.4
   H2O + 1,2-dihexadecanoyl-sn-glycerol 3-phosphate → 1,2-Diacyl-sn-glycerol (dihexadecanoyl, n-C16:0) + Phosphate  (periplasm)

65. Phosphatidate phosphatase (periplasmic, n-C16:1)
   H2O + 1,2-dihexadec-9-enoyl-sn-glycerol 3-phosphate → 1,2-Diacyl-sn-glycerol (dihexadec-9-enoyl, n-C16:1) + Phosphate  (periplasm)

66. Phosphatidate phosphatase (periplasmic, n-C18:0)
   H2O + 1,2-dioctadecanoyl-sn-glycerol 3-phosphate → 1,2-Diacyl-sn-glycerol (dioctadecanoyl, n-C18:0) + Phosphate  (periplasm)

67. Phosphatidate phosphatase (periplasmic, n-C18:1)
   H2O + 1,2-dioctadec-11-enoyl-sn-glycerol 3-phosphate → 1,2-Diacyl-sn-glycerol (dioctadec-11-enoyl, n-C18:1) + Phosphate  (periplasm)

68. Phosphatidylglycerol phosphate phosphatase (periplasm, n-C14:0), EC 3.1.3.27
   H2O + Phosphatidylglycerophosphate (didodecanoyl, n-C12:0) → Phosphatidylglycerol (didodecanoyl, n-C12:0) + Phosphate  (periplasm)

69. Phospholipase A1 (phosphatidylglycerol, n-C12:0) (periplasm)
   H2O + Phosphatidylglycerol (didodecanoyl, n-C12:0) → 2-Acyl-sn-glycero-3-phosphoglycerol (n-C12:0) + Dodecanoate (n-C12:0) + H+  (periplasm)

70. Phosphatidylglycerol phosphate phosphatase (periplasm, n-C14:0)
   H2O + Phosphatidylglycerophosphate (ditetradecanoyl, n-C14:0) → Phosphatidylglycerol (ditetradecanoyl, n-C14:0) + Phosphate  (periplasm)

71. Phospholipase A1 (phosphatidylglycerol, n-C14:0) (periplasm)
   H2O + Phosphatidylglycerol (ditetradecanoyl, n-C14:0) → 2-Acyl-sn-glycero-3-phosphoglycerol (n-C14:0) + H+ + Tetradecanoate (n-C14:0)  (periplasm)

72. Phosphatidylglycerol phosphate phosphatase (periplasm, n-C16:0), EC 3.1.3.27
   H2O + Phosphatidylglycerophosphate (dihexadecanoyl, n-C16:0) → Phosphatidylglycerol (dihexadecanoyl, n-C16:0) + Phosphate  (periplasm)

73. Phospholipase A1 (phosphatidylglycerol, n-C16:0) (periplasm)
   H2O + Phosphatidylglycerol (dihexadecanoyl, n-C16:0) → 2-Acyl-sn-glycero-3-phosphoglycerol (n-C16:0) + H+ + Hexadecanoate (n-C16:0)  (periplasm)

74. Phosphatidylglycerol phosphate phosphatase (periplasm, n-C16:1), EC 3.1.3.27
   H2O + Phosphatidylglycerophosphate (dihexadec-9-enoyl, n-C16:1) → Phosphatidylglycerol (dihexadec-9-enoyl, n-C16:1) + Phosphate  (periplasm)

75. Phospholipase A1 (phosphatidylglycerol, n-C16:1) (periplasm)
   H2O + Phosphatidylglycerol (dihexadec-9-enoyl, n-C16:1) → 2-Acyl-sn-glycero-3-phosphoglycerol (n-C16:1) + H+ + Hexadecenoate (n-C16:1)  (periplasm)

76. Phosphatidylglycerol phosphate phosphatase (periplasm, n-C18:0), EC 3.1.3.27
   H2O + Phosphatidylglycerophosphate (dioctadecanoyl, n-C18:0) → Phosphatidylglycerol (dioctadecanoyl, n-C18:0) + Phosphate  (periplasm)

77. Phospholipase A1 (phosphatidylglycerol, n-C18:0) (periplasm)
   H2O + Phosphatidylglycerol (dioctadecanoyl, n-C18:0) → 2-Acyl-sn-glycero-3-phosphoglycerol (n-C18:0) + H+ + Octadecanoate (n-C18:0)  (periplasm)

78. Phosphatidylglycerol phosphate phosphatase (periplasm, n-C18:1), EC 3.1.3.27
   H2O + Phosphatidylglycerophosphate (dioctadec-11-enoyl, n-C18:1) → Phosphatidylglycerol (dioctadec-11-enoyl, n-C18:1) + Phosphate  (periplasm)

79. Phospholipase A1 (phosphatidylglycerol, n-C18:1) (periplasm)
   H2O + Phosphatidylglycerol (dioctadec-11-enoyl, n-C18:1) → 2-Acyl-sn-glycero-3-phosphoglycerol (n-C18:1) + H+ + Octadecenoate (n-C18:1)  (periplasm)

80. Phospholipase A1 (phosphatidylethanolamine, n-C12:0) (periplasm)
   H2O + Phosphatidylethanolamine (didodecanoyl, n-C12:0) → 2-Acyl-sn-glycero-3-phosphoethanolamine (n-C12:0) + Dodecanoate (n-C12:0) + H+  (periplasm)

81. Phospholipase A1 (phosphatidylethanolamine, n-C14:0) (periplasm)
   H2O + Phosphatidylethanolamine (ditetradecanoyl, n-C14:0) → 2-Acyl-sn-glycero-3-phosphoethanolamine (n-C14:0) + H+ + Tetradecanoate (n-C14:0)  (periplasm)

82. Phospholipase A1 (phosphatidylethanolamine, n-C14:1) (periplasm)
   H2O + Phosphatidylethanolamine (ditetradec-7-enoyl, n-C14:1) → 2-Acyl-sn-glycero-3-phosphoethanolamine (n-C14:1) + H+ + Tetradecenoate (n-C14:1)  (periplasm)

83. Phospholipase A1 (phosphatidylethanolamine, n-C16:0) (periplasm), EC 3.1.1.32
   H2O + Phosphatidylethanolamine (dihexadecanoyl, n-C16:0) → 2-Acyl-sn-glycero-3-phosphoethanolamine (n-C16:0) + H+ + Hexadecanoate (n-C16:0)  (periplasm)

84. Phospholipase A1 (phosphatidylethanolamine, n-C16:1) (periplasm)
   H2O + Phosphatidylethanolamine (dihexadec-9enoyl, n-C16:1) → 2-Acyl-sn-glycero-3-phosphoethanolamine (n-C16:1) + H+ + Hexadecenoate (n-C16:1)  (periplasm)

85. Phospholipase A1 (phosphatidylethanolamine, n-C18:0) (periplasm), EC 3.1.1.32
   H2O + Phosphatidylethanolamine (dioctadecanoyl, n-C18:0) → 2-Acyl-sn-glycero-3-phosphoethanolamine (n-C18:0) + H+ + Octadecanoate (n-C18:0)  (periplasm)

86. Phospholipase A1 (phosphatidylethanolamine, n-C18:1) (periplasm)
   H2O + Phosphatidylethanolamine (dioctadec-11-enoyl, n-C18:1) → 2-Acyl-sn-glycero-3-phosphoethanolamine (n-C18:1) + H+ + Octadecenoate (n-C18:1)  (periplasm)

87. Phospholipase A1 (phosphatidylglycerol, n-C14:1) (periplasm)
   H2O + Phosphatidylglycerol (ditetradec-7-enoyl, n-C14:1) → 2-Acyl-sn-glycero-3-phosphoglycerol (n-C14:1) + H+ + Tetradecenoate (n-C14:1)  (periplasm)